blankName (QuantitativeBiology/ai-hackathon-humangem): Amino sugar and nucleotide sugar metabolism
Organism: Homo sapiens
38 reactions and 32 genes.

reaction | equation | compartment | EC | gene rule | PMID
MAR03986 | 2 chitin-component + H2O => chitobiose | extracellular | - | CHIT1 or CHIA | 17267599
MAR03988: chitobiose N-acetylglucosaminohydrolase | chitobiose + H2O => 2 N-acetylglucosamine | lysosome | 3.2.1.52 | HEXB or HEXD or HEXA | 10481922, 2423070, 6219664, 758959
MAR04124: UDP-D-glucuronate carboxy-lyase (UDP-D-xylose-forming) | H+ + UDP-glucuronate => CO2 + UDP-xylose | endoplasmic reticulum | 4.1.1.35 | UXS1 | 11877387
MAR04494: ATP:D-glucosamine 6-phosphotransferase | ATP + glucosamine => ADP + glucosamine-6-phosphate + H+ | cytosol | 2.7.1.1 | GCK or HKDC1 or HK1 or HK2 or HK3 | 16906315, 7061426, 7150652, 8717435
MAR04299: D-glucosamine-6-phosphate aminohydrolase (ketol isomerizing) | glucosamine-6-phosphate + H2O => fructose-6-phosphate + H+ + NH3 | cytosol | 3.5.99.6 | GNPDA1 or GNPDA2 | 10481053, 12965206, 14484386, 7577655
MAR04300: L-glutamine:D-fructose-6-phosphate isomerase (deaminating) | fructose-6-phosphate + glutamine => glucosamine-6-phosphate + glutamate | cytosol | 2.6.1.16 | GFPT2 or GFPT1 | 10806197, 1247594
MAR04628: acetyl-CoA:D-glucosamine-6-phosphate N-acetyltransferase | acetyl-CoA + glucosamine-6-phosphate => CoA + H+ + N-acetylglucosamine-6-phosphate | cytosol | 2.3.1.4 | GNPNAT1 | 10777580, 13428743, 2390284
MAR04629: N-Acetyl-D-glucosamine-6-phosphate amidohydrolase | H2O + N-acetylglucosamine-6-phosphate => acetate + glucosamine-6-phosphate | cytosol | 3.5.1.25 | AMDHD2 or CEMP1 | -
MAR04631 | N-acetylglucosamine-6-phosphate => N-acetylglucosamine-1-phosphate | cytosol | 5.4.2.3 | PGM3 | 11004509, 1149741
MAR04158 | H+ + N-acetylglucosamine-1-phosphate + UTP => PPi + UDP-N-acetylglucosamine | cytosol | 2.7.7.23 | UAP1 or UAP1L1 | 6303311
MAR04159: UDP-N-acetyl-D-glucosamine 4-epimerase | UDP-N-acetyl-D-galactosamine <=> UDP-N-acetylglucosamine | cytosol | 5.1.3.7 | GALE | 11841944, 2820646, 656081
MAR04526: UDP-N-acetyl-D-glucosamine 2-epimerase | H2O + UDP-N-acetylglucosamine => H+ + N-acetyl-D-mannosamine + UDP | cytosol | 5.1.3.14 | GNE | 10431835, 15748884, 3740419, 4337336, 5063602, 5417402, 9305887, 9305888
MAR04527: N-acetyl-D-glucosamine 2-epimerase | N-acetyl-D-mannosamine <=> N-acetylglucosamine | cytosol | 5.1.3.8 | RENBP | 10502668, 11098137, 3977862, 3995085, 6303311, 9990133
MAR04524: ATP:N-acetyl-D-glucosamine 6-phosphotransferase | ATP + N-acetylglucosamine => ADP + H+ + N-acetylglucosamine-6-phosphate | cytosol | 2.7.1.59 | NAGK | 10824116, 9523722
MAR04528: ATP:N-acyl-D-mannosamine 6-phosphotransferase | ATP + N-acetyl-D-mannosamine => ADP + H+ + N-acetylmannosamine-6-phosphate | cytosol | 2.7.1.60 | GNE | 10431835, 6303311
MAR04529: phosphoenolpyruvate:N-acetyl-D-mannosamine-6-phosphate C-(1-carboxyvinyl)transferase (phosphate-hydrolysing, 2-carboxy-2-oxoethyl-forming) | H2O + N-acetylmannosamine-6-phosphate + PEP => N-acetylneuraminate-9-phosphate + Pi | cytosol | 2.5.1.56, 2.5.1.57 | NANS | 10749855, 11886839, 3977862, 6093772
MAR04530: N-Acetylneuraminate 9-phosphate phosphohydrolase | H2O + N-acetylneuraminate-9-phosphate => N-acetylneuraminate + Pi | cytosol | 3.1.3.29 | NANP | 16237198, 6093772, 6651781
MAR04531: N-acetylneuraminate,ferrocytochrome-b5:oxygen oxidoreductase (N-acetyl-hydroxylating) | H+ + N-acetylneuraminate + NADH + O2 => H2O + NAD+ + neungc | cytosol | 1.14.18.2 | - | 11522391, 12192086
MAR04532: CTP:N-glycoloylneuraminate cytidylyltransferase | CTP + neungc => CMP-neuNGc + PPi | cytosol | 2.7.7.43 | CMAS | 1577759, 422125, 4288894, 4803836, 9689047
MAR04533: CMP-N-acetylneuraminate,ferrocytochrome-b5:oxygen oxidoreductase (N-acetyl-hydroxylating) | CMP-neuNGc + H2O + NAD+ => CMP-N-acetylneuraminate + H+ + NADH + O2 | cytosol | 1.14.18.2 | - | 11211935, 2249689, 8112313
MAR04534 | CMP-neuNGc + H2O + NADP+ => CMP-N-acetylneuraminate + H+ + NADPH + O2 | cytosol | 1.14.18.2 | - | 10052592, 1964451, 2249689
MAR08373: N-Acetylneuraminate pyruvate-lyase (N-acetyl-D-mannosamine-forming) | N-acetyl-D-mannosamine + pyruvate <=> N-acetylneuraminate | cytosol | - | NPL | -
MAR08377: CTP:N-acetylneuraminate cytidylyltransferase | CTP + N-acetylneuraminate => CMP-N-acetylneuraminate + PPi | cytosol | 2.7.7.43 | CMAS | -
MAR04525: UDP-N-acetyl-D-glucosamine 2-epimerase | H2O + UDP-N-acetylglucosamine => H+ + N-acetyl-D-mannosamine + UDP | endoplasmic reticulum | 5.1.3.14 | GNE | 10431835, 15748884, 3740419, 4337336, 5063602, 5417402, 9305887, 9305888
MAR04536: CTP:N-acetylneuraminate cytidylyltransferase | CTP + N-acetylneuraminate => CMP-N-acetylneuraminate + PPi | nucleus | 2.7.7.43 | CMAS | 6084482, 9689047
MAR07696: dTTP:alpha-D-glucose-1-phosphate thymidylyltransferase | dTTP + glucose-1-phosphate + H+ => dTDP-glucose + PPi | cytosol | - | - | -
MAR07697: dTDPglucose 4,6-hydro-lyase | dTDP-glucose => 4,6-dideoxy-4-oxo-dTDP-D-glucose + H2O | cytosol | 4.2.1.46 | TGDS | -
MAR08674: dTDP-4-dehydro-6-deoxy-alpha-D-glucose 3,5-epimerase | 4,6-dideoxy-4-oxo-dTDP-D-glucose => dTDP-4-dehydro-6-deoxy-L-mannose | cytosol | - | - | -
MAR08675: dTDP-beta-L-rhamnose:NADP+ 4-oxidoreductase | dTDP-4-dehydro-6-deoxy-L-mannose + H+ + NADPH => dTDP-6-deoxy-L-mannose + NADP+ | cytosol | - | - | -
MAR07698: dTDPglucose 4-epimerase | dTDP-galactose <=> dTDP-glucose | cytosol | 5.1.3.2 | GALE | -
MAR08366 | ATP + N-acetylgalactosamine => ADP + H+ + N-acetylgalactosamine-1-phosphate | cytosol | - | - | -
MAR08368: UTP:N-acetyl-alpha-D-galactosamine-1-phosphate uridylyltransferase | H+ + N-acetylgalactosamine-1-phosphate + UTP => PPi + UDP-N-acetyl-D-galactosamine | cytosol | - | - | -
MAR08367 | ITP + N-acetylgalactosamine => H+ + IDP + N-acetylgalactosamine-1-phosphate | cytosol | - | - | -
MAR08371 | H2O + mannose-6-phosphate + PEP => 3-deoxy-D-glycero-D-galacto-2-nonulosonic acid-9-phosphate + Pi | cytosol | - | NANS | -
MAR08372 | 3-deoxy-D-glycero-D-galacto-2-nonulosonic acid-9-phosphate + H2O => 3-deoxy-D-glycero-D-galacto-2-nonulosonic acid + Pi | cytosol | - | - | -
MAR08375: chitobiose N-acetylglucosaminohydrolase | chitin-component + H2O => N-acetylglucosamine | cytosol | 3.2.1.14 | MANSC1 or CHI3L1 or CHIT1 or CHIA | -
MAR08376: chitobiose N-acetylglucosaminohydrolase | chitin-component + H2O => N-acetylglucosamine | extracellular | 3.2.1.14 | CHIA | -
MAR08672: UDP-D-glucuronate carboxy-lyase (UDP-D-xylose-forming) | H+ + UDP-glucuronate => CO2 + UDP-xylose | Golgi apparatus | 4.1.1.35 | UXS1 | -